Glycine, serine and threonine metabolism in Acidimicrobium ferrooxidans DSM 10331
Subsystem of KBase model GCF_000023265.1, a genome-scale metabolic model of Acidimicrobium ferrooxidans DSM 10331. It holds 18 reactions and 23 genes.
The model file names no subsystems; reactions are grouped by the subsystem or pathway that their identifiers have in BiGG, VMH, KEGG or MetaCyc, so a group may be only a fragment of its pathway.

1. ATP:L-aspartate 4-phosphotransferase (rxn00337_c0), EC 2.7.2.4
   ATP + L-Aspartate <=> ADP + 4-Phospho-L-aspartate  (cytosol)
   Genes: AFER_RS00570

2. L-Aspartate-4-semialdehyde:NADP+ oxidoreductase (phosphorylating) (rxn01643_c0), EC 1.2.1.11
   NADPH + H+ + 4-Phospho-L-aspartate => NADP + Phosphate + L-Aspartate4-semialdehyde  (cytosol)
   Genes: AFER_RS00575

3. L-Homoserine:NAD+ oxidoreductase (rxn01301_c0), EC 1.1.1.3
   NAD + L-Homoserine <=> NADH + H+ + L-Aspartate4-semialdehyde  (cytosol)
   Genes: AFER_RS09360

4. L-Homoserine:NADP+ oxidoreductase (rxn01302_c0), EC 1.1.1.3
   NADP + L-Homoserine <=> NADPH + H+ + L-Aspartate4-semialdehyde  (cytosol)
   Genes: AFER_RS09360

5. ATP:(R)-glycerate 3-phosphotransferase (rxn01102_c0), EC 2.7.1.31
   ATP + Glycerate <=> ADP + H+ + 3-Phosphoglycerate  (cytosol)
   Genes: AFER_RS02920

6. 3-Phospho-D-glycerate:NAD+ 2-oxidoreductase (rxn01101_c0), EC 1.1.1.95
   NAD + 3-Phosphoglycerate <=> NADH + H+ + 3-Phosphonooxypyruvate  (cytosol)
   Genes: AFER_RS00395 and AFER_RS07920

7. 3-Phosphoserine:2-oxoglutarate aminotransferase (rxn02914_c0), EC 2.6.1.52
   2-Oxoglutarate + phosphoserine <=> L-Glutamate + 3-Phosphonooxypyruvate  (cytosol)
   Genes: AFER_RS07930

8. ATP:L-homoserine O-phosphotransferase (rxn01300_c0), EC 2.7.1.39
   ATP + L-Homoserine <=> ADP + H+ + O-Phospho-L-homoserine  (cytosol)
   Genes: AFER_RS03340

9. O-phospho-L-homoserine phosphate-lyase (adding water;L-threonine-forming) (rxn01069_c0), EC 4.2.3.1, 4.2.99.2
   H2O + O-Phospho-L-homoserine => Phosphate + L-Threonine  (cytosol)
   Genes: AFER_RS09545 and AFER_RS09355

10. L-threonine acetaldehyde-lyase (glycine-forming) (rxn00541_c0), EC 4.1.2.5
   L-Threonine <=> Glycine + Acetaldehyde  (cytosol)
   Genes: AFER_RS03495

11. 5,10-Methylenetetrahydrofolate:glycine hydroxymethyltransferase (rxn00692_c0), EC 2.1.2.1
   H2O + Glycine + 5-10-Methylenetetrahydrofolate <=> L-Serine + Tetrahydrofolate  (cytosol)
   Genes: AFER_RS09320

12. L-serine hydro-lyase [adding 1-C-(indol-3-yl)glycerol 3-phosphate; L-tryptophan and glyceraldehyde-3-phosphate-forming] (rxn01964_c0), EC 4.2.1.20
   L-Serine + Indoleglycerol phosphate => H2O + L-Tryptophan + Glyceraldehyde3-phosphate  (cytosol)
   Genes: AFER_RS05610 and AFER_RS05605

13. S-aminomethyldihydrolipoylprotein:(6S)-tetrahydrofolate aminomethyltransferase (ammonia-forming) (rxn06600_c0), EC 2.1.2.10
   Tetrahydrofolate + S-Aminomethyldihydrolipoylprotein => NH3 + 5-10-Methylenetetrahydrofolate + Dihydrolipolprotein  (cytosol)
   Genes: AFER_RS05735 and AFER_RS05755

14. dihydrolipoylprotein:NAD+ oxidoreductase (rxn06493_c0), EC 1.8.1.4
   NAD + Dihydrolipolprotein <=> NADH + H+ + Lipoylprotein  (cytosol)
   Genes: AFER_RS01520 or AFER_RS05755 or (AFER_RS05730 and AFER_RS05755 and AFER_RS05725)

15. glycine:lipoylprotein oxidoreductase (decarboxylating and acceptor-aminomethylating) (rxn06377_c0), EC 1.4.4.2
   Glycine + H+ + Lipoylprotein => CO2 + S-Aminomethyldihydrolipoylprotein  (cytosol)
   Genes: AFER_RS05725 or AFER_RS05730

16. glycine:oxygen oxidoreductase (deaminating) (rxn00269_c0), EC 1.4.3.19, 1.4.3.2, 1.4.3.3
   H2O + O2 + Glycine => NH3 + H2O2 + Glyoxalate  (cytosol)
   Genes: AFER_RS05900

17. O-phospho-L-serine phosphohydrolase (rxn00420_c0), EC 3.1.3.3
   H2O + phosphoserine => Phosphate + L-Serine  (cytosol)
   Genes: AFER_RS09950 and AFER_RS07395

18. choline dehydrogenase (rxn10770_c0), EC 1.1.1.1
   NAD + Choline <=> NADH + H+ + Betaine aldehyde  (cytosol)
   Genes: AFER_RS05590